Gut microbiome atlas model msp_0722: Exchange and demand reactions
Organism: Blautia obeum 2 (metagenomic species pangenome msp_0722)
142 reactions.

Boundary reactions, boundary, both ways: Cl-; Cu2+; Mg; Ca2+; H2O; H2; Fe2+; fe3; L-Alanine; L-Arginine; L-Asparagine; L-Aspartate; L-Cysteine; L-Glutamate; L-Glutamine; L-Histidine; L-Isoleucine; L-Leucine; L-Lysine; L-Methionine; L-Phenylalanine; L-Threonine; L-Tryptophan; L-Tyrosine; L-Valine; Glycine; L-Proline; Mn2+; Co2+; Folate; H+; Zn2+; L-Serine.

Boundary reactions, boundary, enters the system: Sulfate; Phosphate; D-Glucose; Adenosine; AMP; Deoxyadenosine; Deoxycytidine; D-Ribose; Heme; HYXN; Inosine; LACT; L-Arabinose; Maltose; Niacin; Pyridoxal; Riboflavin; Sucrose; Thymidine; Thyminose; Uracil; Uridine; D-Arabinose; PAN; D-Fructose; D-Mannose; beta D-Galactose; Starch; Melibiose.

Boundary reactions, boundary, closed by default: NH3; Nitrite; O2; Amylotriose; BIOT; Cytidine; Cytosine; D-Alanine; Deoxyguanosine; Deoxyinosine; Deoxyuridine; D-Serine; Glycerol; GSH; Guanine; Homocysteine; L-Inositol; Ornithine; PPi; XAN; 5'-Deoxyadenosine; BET; Calomide; Cbl; Citrate; Cys-Gly; Dulcose; Glycolaldehyde; Maltohexaose; Methanol; N-Acetyl-D-glucosamine; PM; Putrescine; Sorbitol; Spermidine; Taurine; Thiamin; Oxidized glutathione; Adenine; Nicotinamide; D-Glutamate; N-Acetyl-D-mannosamine; Siroheme; Selenate; Menaquinone 7; 2-Demethylmenaquinone 8; Menaquinone 8; Ubiquinone-8; Neu5Ac; Nicotinamide ribonucleotide; 1,2-Diacyl-sn-glycerol dioctadecanoyl; L-Fucose; Arabinan; Linolenate; Amylose; Linoleate; Melitose; H2O2; Sulfite; N2.

Boundary reactions, boundary, leaves the system: Biomass; Butyrate; D-Lactate; Ethanol; Formate; L-Lactate; Propionate; CO2; Acetate; Succinate; (S,S)-2,3-Butanediol; BDOH; H2S; Acetaldehyde; Choline; Acetoacetate; Formaldehyde; Fumarate; indol; Isovaleric acid.